output_orthofinder_from_sf301 (PaulineGHG/aucomana): pyrimidine deoxyribonucleotides de novo biosynthesis III
Organism: an organism or community that the file does not name
7 reactions and 7 genes.

1. ribonucleoside-diphosphate reductase 1, beta subunit, B2 (CDPREDUCT-RXN)
   CDP + a reduced thioredoxin => dCDP + an oxidized thioredoxin + H2O  (cytosol)
   Genes: (ECIAI1_2313) or (ECIAI1_2771) or (ECIAI1_2772)

2. nucleoside diphosphate kinase (DCDPKIN-RXN)
   dCDP + ATP => dCTP + ADP  (cytosol)
   Genes: ECIAI1_2570

3. putative thymidylate kinase (DTMPKI-RXN)
   ATP + dTMP => ADP + dTDP  (cytosol)
   Genes: (ECIAI1_1132) or (ECIAI1_1133)

4. nucleoside diphosphate kinase (DTDPKIN-RXN)
   dTDP + ATP => dTTP + ADP  (cytosol)
   Genes: ECIAI1_2570

5. ribonucleoside-diphosphate reductase 1, beta subunit, B2 (UDPREDUCT-RXN)
   UDP + a reduced thioredoxin => dUDP + an oxidized thioredoxin + H2O  (cytosol)
   Genes: (ECIAI1_2313) or (ECIAI1_2771) or (ECIAI1_2772)

6. nucleoside diphosphate kinase (DUDPKIN-RXN)
   dUDP + ATP => dUTP + ADP  (cytosol)
   Genes: ECIAI1_2570

7. deoxyuridinetriphosphatase (DUTP-PYROP-RXN)
   dUTP + H2O => H+ + dUMP + diphosphate  (cytosol)
   Genes: ECIAI1_3811